One subsystem of lb-wt_stationary_phaseContext_Model (extrevaro/e-merlin), a genome-scale metabolic model of Pseudomonas putida KT2440: 8 reactions and 13 genes.
The model file names no subsystems; reactions are grouped by the subsystem or pathway that their identifiers have in BiGG, VMH, KEGG or MetaCyc, so a group may be only a fragment of its pathway.

1. L-asparaginase, EC 3.5.1.1, 3.5.1.38, 3.5.5.4
   L-Asparagine + H2O -> L-Aspartate + Ammonium  (periplasm)
   Genes: PP_2453

2. Alanine racemase, EC 5.1.1.1
   L-Alanine <-> D-Alanine  (cytosol)
   Genes: PP_3722 or PP_5269

3. D-Amino acid dehydrogenase, EC 1.4.99.1
   D-Alanine + FAD + H2O -> FADH2 + Ammonium + Pyruvate  (cytosol)
   Genes: PP_4434 or PP_5270

4. L-alanine transaminase, EC 2.6.1.2
   L-Alanine + 2-Oxoglutarate <-> L-Glutamate + Pyruvate  (cytosol)
   Genes: PP_0817 or PP_1872

5. Aspartate transaminase, EC 2.6.1.1
   2-Oxoglutarate + L-Aspartate <-> L-Glutamate + Oxaloacetate  (cytosol)
   Genes: PP_1972 or PP_3721

6. L-asparaginase, EC 3.5.1.1, 3.5.1.38, 3.5.5.4
   L-Asparagine + H2O -> L-Aspartate + Ammonium  (cytosol)
   Genes: PP_0495 or PP_1160

7. Asparagine synthase (glutamine-hydrolysing), EC 6.3.5.4
   ATP C10H12N5O13P3 + L-Aspartate + L-Glutamine + H2O -> AMP C10H12N5O7P + L-Asparagine + L-Glutamate + H+ + Diphosphate  (cytosol)
   Genes: PP_1750

8. L-aspartate oxidase, EC 1.4.3.16, 1.4.3.2
   L-Aspartate + H2O + O2 -> Hydrogen peroxide + Oxaloacetate + Ammonium  (cytosol)
   Genes: PP_1426

Subsystem: Alanine and Aspartate Metabolism